Cell wall biosynthesis in Escherichia coli KTE98
Subsystem of AGORA2 Escherichia coli KTE98, a genome-scale metabolic model of Escherichia coli KTE98, version 2.01. It holds 40 reactions and 39 genes.

- CMP + 2 H+ + Plasmenylethanolamine <-> 1-Alkenyl-2-acylglycerol + CDP-ethanolamine(1-) in the cytosol. R07384, encoded by WP_000964122.1 or A1WI_RS21050.
- Ethanolamine -> Acetaldehyde + Ammonium in the cytosol. Ethanolamine ammonia-lyase (EC 4.3.1.7), encoded by A1WI_RS11010 or (A1WI_RS11005 or WP_000372321.1) or (WP_016243121.1 or A1WI_RS08315).
- Ethanolamine + phosphate -> (2-Aminoethyl)phosphonate + Hydrogen peroxide in the cytosol. Ethanolamine phosphorylase (EC 4.99.1.-), encoded by A1WI_RS15955.
- Acetyl-CoA + D-Glucosamine 1-phosphate -> N-Acetyl-D-glucosamine 1-phosphate + CoA + H+ in the cytosol. glucosamine-1-phosphate N-acetyltransferase (EC 2.3.1.157), encoded by 1182698.3.1200_5_4.peg.
- ATP + Ammonium + Undecaprenyl-diphospho-N-acetylmuramoyl-(N-acetylglucosamine)-L-alanyl-D-glutamyl-L-lysyl-D-alanyl-D-alanine -> ADP + H+ + phosphate + Undecaprenyl-diphospho-N-acetylmuramoyl-(N-acetylglucosamine)-L-alanyl-D-glutaminyl-L-lysyl-D-alanyl-D-alanine in the cytosol. glutamine synthetase (uaaAgld) (EC 6.3.1.2), encoded by A1WI_RS18770.
- 3-hydroxyadipyl-CoA + NAD+ -> 2 H+ + NADH + 3-Oxoadipyl-CoA in the cytosol. 3-hydroxybutyryl-CoA dehydrogenase (EC 1.1.1.157), no gene assigned.
- Glycerol 3-phosphate + fa6coa,Iso-C16:0 CoA Isohexadecanoyl-CoA <-> 1-hexadecanoyl-sn-glycerol 3-phosphate + CoA in the cytosol. Hexadecanoyl(palmitoyl)-glycerol-3-phosphate O-acyltransferase, encoded by (WP_001272796.1 or A1WI_RS23345) or (A1WI_RS08520 and A1WI_RS14520).
- D-Glucosamine 1-phosphate <-> D-Glucosamine 6-phosphate in the cytosol. phosphoglucosamine mutase (EC 5.4.2.10), encoded by 1182698.3.1824_3.peg.
- Glycerol 3-phosphate + Stearoyl-CoA (n-C18:0CoA) -> 1-octadecanoyl-sn-glycerol 3-phosphate + CoA in the cytosol. Stearoyl-glycerol-3-phosphate O-acyltransferase, encoded by (WP_001272796.1 or A1WI_RS23345) or (A1WI_RS14520 and A1WI_RS08520).
- Glycerol 3-phosphate + Tetradecanoyl-CoA (n-C14:0CoA) <-> 1-tetradecanoyl-sn-glycerol 3-phosphate + CoA in the cytosol. Tetradecanoyl-CoA(myristoyl)-glycerol-3-phosphate O-acyltransferase, encoded by (A1WI_RS23345 or WP_001272796.1) or (A1WI_RS08520 and A1WI_RS14520).
- dTDP-4-dehydro-6-deoxy-alpha-D-glucose(2-) + L-glutamate -> 2-Oxoglutarate + dTDP-4-amino-4,6-dideoxy-D-galactose in the cytosol. dTDP-4-amino-4,6-dideoxy-D-glucose transaminase (EC 2.6.1.59), encoded by A1WI_RS18325.
- Acetyl-CoA + dTDP-4-amino-4,6-dideoxy-D-galactose -> CoA + dTDP-4-acetamido-4,6-dideoxy-D-galactose + H+ in the cytosol. dTDP-4-amino-4,6-dideoxy-D-glucose acetyltransferase (EC 2.3.1.210), encoded by A1WI_RS18320.
- dTDP-4-dehydro-6-deoxy-alpha-D-glucose(2-) -> dTDP-4-dehydro-6-deoxy-L-mannose(2-) in the cytosol. DTDP-4-Dehydrorhamnose 3, 5-Epimerase (EC 5.1.3.13), encoded by A1WI_RS03870 or WP_001100791.1.
- Myristoyllipoteichoic acid (n=24), linked, unsubstituted + 24 UDP-N-acetyl-alpha-D-glucosamine(2-) <-> 24 H+ + Myristoyllipoteichoic acid (n=24), linked, N-acetyl-D-glucosamine + 24 UDP in the cytosol. myristoyl-lipoteichoic acid synthesis (n=24), linked, N-acetylglucosamine substituted (EC 2.7.8.-), encoded by A1WI_RS18290.
- Palmitoyllipoteichoic acid (n=24), linked, unsubstituted + 24 UDP-N-acetyl-alpha-D-glucosamine(2-) <-> 24 H+ + Palmitoyllipoteichoic acid (n=24), linked, N-acetyl-D-glucosamine + 24 UDP in the cytosol. palmitoyl-lipoteichoic acid synthesis (n=24), linked, N-acetylglucosamine substituted (EC 2.7.8.-), encoded by A1WI_RS18290.
- Stearoyllipoteichoic acid (n=24), linked, unsubstituted + 24 UDP-N-acetyl-alpha-D-glucosamine(2-) <-> 24 H+ + Stearoyllipoteichoic acid (n=24), linked, N-acetyl-D-glucosamine + 24 UDP in the cytosol. stearoyl-lipoteichoic acid synthesis (n=24), linked, N-acetylglucosamine substituted (EC 2.7.8.-), encoded by A1WI_RS18290.
- Anteisopentadecanoyllipoteichoic acid (n=24), linked, unsubstituted + 24 UDP-N-acetyl-alpha-D-glucosamine(2-) <-> Anteisopentadecanoyllipoteichoic acid (n=24), linked, N-acetyl-D-glucosamine + 24 H+ + 24 UDP in the cytosol. anteisopentadecanoyl-lipoteichoic acid synthesis (n=24), linked, N-acetylglucosamine substituted (EC 2.7.8.-), encoded by A1WI_RS18290.
- Anteisoheptadecanoyllipoteichoic acid (n=24), linked, unsubstituted + 24 UDP-N-acetyl-alpha-D-glucosamine(2-) <-> Anteisoheptadecanoyllipoteichoic acid (n=24), linked, N-acetyl-D-glucosamine + 24 H+ + 24 UDP in the cytosol. anteisoheptadecanoyl-lipoteichoic acid synthesis (n=24), linked, N-acetylglucosamine substituted (EC 2.7.8.-), encoded by A1WI_RS18290.
- Isotetradecanoyllipoteichoic acid (n=24), linked, unsubstituted + 24 UDP-N-acetyl-alpha-D-glucosamine(2-) <-> 24 H+ + Isotetradecanoyllipoteichoic acid (n=24), linked, N-acetyl-D-glucosamine + 24 UDP in the cytosol. isotetradecanoyl-lipoteichoic acid synthesis (n=24), linked, N-acetylglucosamine substituted (EC 2.7.8.-), encoded by A1WI_RS18290.
- Isopentadecanoyllipoteichoic acid (n=24), linked, unsubstituted + 24 UDP-N-acetyl-alpha-D-glucosamine(2-) <-> 24 H+ + Isopentadecanoyllipoteichoic acid (n=24), linked, N-acetyl-D-glucosamine + 24 UDP in the cytosol. isopentadecanoyl-lipoteichoic acid synthesis (n=24), linked, N-acetylglucosamine substituted (EC 2.7.8.-), encoded by A1WI_RS18290.
- Isohexadecanoyllipoteichoic acid (n=24), linked, unsubstituted + 24 UDP-N-acetyl-alpha-D-glucosamine(2-) <-> 24 H+ + Isohexadecanoyllipoteichoic acid (n=24), linked, N-acetyl-D-glucosamine + 24 UDP in the cytosol. isohexadecanoyl-lipoteichoic acid synthesis (n=24), linked, N-acetylglucosamine substituted (EC 2.7.8.-), encoded by A1WI_RS18290.
- Isoheptadecanoyllipoteichoic acid (n=24), linked, unsubstituted + 24 UDP-N-acetyl-alpha-D-glucosamine(2-) <-> 24 H+ + Isoheptadecanoyllipoteichoic acid (n=24), linked, N-acetyl-D-glucosamine + 24 UDP in the cytosol. isoheptadecanoyl-lipoteichoic acid synthesis (n=24), linked, N-acetylglucosamine substituted (EC 2.7.8.-), encoded by A1WI_RS18290.
- 45 UDP-N-acetyl-D-galactosamine(2-) + 45 UDP-D-glucuronate <-> 45 H+ + teichuronic acid (GlcA + GalNac, 45 repeating unit) + 45 UDP + 45 UMP in the cytosol. teichuronic acid n=45 unlinked GalNAc-GlcA repeated, encoded by unknown gene and A1WI_RS13950 and unknown genes.
- H+ + NADPH + UDP-N-acetyl-3-O-(1-carboxyvinyl)-D-glucosamine -> NADP+ + UDP-N-acetylmuramate in the cytosol. UDP-N-acetylenolpyruvoylglucosamine reductase (EC 1.1.1.158), encoded by WP_001016664.1 or A1WI_RS19485.
- L-alanine + ATP + UDP-N-acetylmuramate -> ADP + H+ + phosphate + UDP-N-acetylmuramoyl-L-alanine in the cytosol. UDP-N-acetylmuramoyl-L-alanine synthetase (EC 6.3.2.8), encoded by A1WI_RS21030 or (WP_000919226.1 or WP_001571143.1).
- ATP + D-Glutamate + UDP-N-acetylmuramoyl-L-alanine -> ADP + H+ + phosphate + UDP-N-acetylmuramoyl-L-alanyl-D-glutamate in the cytosol. UDP-N-acetylmuramoyl-L-alanyl-D-glutamate synthetase (EC 6.3.2.9), encoded by A1WI_RS21045.
- ATP + L-lysine + UDP-N-acetylmuramoyl-L-alanyl-D-glutamate <-> ADP + H+ + phosphate + UDP-N-acetylmuramoyl-L-alanyl-alpha-D-glutamyl-L-lysine in the cytosol. UDP-N-acetylmuramoyl-L-alanyl-D-glutamate:L-lysine ligase, encoded by WP_001298273.1 or A1WI_RS13390.
- meso-2,6-Diaminoheptanedioate + ATP + UDP-N-acetylmuramoyl-L-alanyl-D-glutamate -> ADP + H+ + phosphate + UDP-N-acetylmuramoyl-L-alanyl-D-gamma-glutamyl-meso-2,6-diaminopimelate in the cytosol. UDP-N-acetylmuramoyl-L-alanyl-D-glutamyl-meso-2,6-diaminopimelate synthetase (EC 6.3.2.13), encoded by A1WI_RS21060.
- D-Alanyl-D-alanine + ATP + UDP-N-acetylmuramoyl-L-alanyl-D-gamma-glutamyl-meso-2,6-diaminopimelate -> ADP + H+ + phosphate + UDP-N-acetylmuramoyl-L-alanyl-D-glutamyl-meso-2,6-diaminopimeloyl-D-alanyl-D-alanine in the cytosol. UDP-N-acetylmuramoyl-L-alanyl-D-glutamyl-meso-2,6-diaminopimeloyl-D-alanyl-D-alanine synthetase (EC 6.3.2.15), no gene assigned.
- Undecaprenyl phosphate + UDP-N-acetylmuramoyl-L-alanyl-D-glutamyl-meso-2,6-diaminopimeloyl-D-alanyl-D-alanine -> Undecaprenyl-diphospho-N-acetylmuramoyl-L-alanyl-D-glutamyl-meso-2,6-diaminopimeloyl-D-alanyl-D-alanine + UMP in the cytosol. phospho-N-acetylmuramoyl-pentapeptide-transferase (meso-2,6-diaminopimelate) (EC 2.7.8.13), encoded by WP_000964122.1 or A1WI_RS21050.
- UDP-N-acetyl-alpha-D-glucosamine(2-) + Undecaprenyl-diphospho-N-acetylmuramoyl-L-alanyl-D-glutamyl-meso-2,6-diaminopimeloyl-D-alanyl-D-alanine -> H+ + Undecaprenyl-diphospho-N-acetylmuramoyl-(N-acetylglucosamine)-L-ala-D-glu-meso-2,6-diaminopimeloyl-D-ala-D-ala + UDP in the cytosol. UDP-N-acetylglucosamine-N-acetylmuramyl-(pentapeptide)pyrophosphoryl-undecaprenol N-acetylglucosamine transferase (EC 2.4.1.227), encoded by A1WI_RS21035 or WP_000016559.1.
- ATP + Ammonium + Undecaprenyl-diphospho-N-acetylmuramoyl-(N-acetylglucosamine)-L-ala-D-glu-meso-2,6-diaminopimeloyl-D-ala-D-ala -> ADP + H+ + phosphate + Undecaprenyl-diphospho-N-acetylmuramoyl-(N-acetylglucosamine)-L-alanyl-D-glutaminyl-meso-2,6-diaminopimeloyl-D-alanyl-D-alanine in the cytosol. glutamine synthetase (uaagmda) (EC 6.3.1.2), encoded by A1WI_RS18770.
- Peptidoglycan polymer (n-1 subunits) + H+ + Undecaprenyl-diphospho-N-acetylmuramoyl-(N-acetylglucosamine)-L-ala-D-glu-meso-2,6-diaminopimeloyl-D-ala-D-ala -> Peptidoglycan polymer (n subunits) + CO2 + Undecaprenyl diphosphate in the cytosol. Peptidoglycan subunit synthesis, encoded by A1WI_RS20640 or A1WI_RS16065.
- H2O + Undecaprenyl diphosphate -> H+ + phosphate + Undecaprenyl phosphate in the cytosol. undecaprenyl-diphosphatase (EC 3.6.1.27), encoded by WP_016243279.1 or WP_001305111.1 or A1WI_RS14510.
- UDP-N-acetyl-alpha-D-glucosamine(2-) + Undecaprenyl phosphate -> UMP + Undecaprenyl diphospho N-acetyl-glucosamine in the cytosol. UDP-N-acetylglucosamine:undecaprenylphosphate N-acetylglucosamine -1-phosphate transferase (EC 2.7.8.33), encoded by A1WI_RS18290.
- UDP-N-acetylmuramoyl-L-alanyl-gamma-D-glutamyl-L-lysyl-D-alanyl-D-alanine + Undecaprenyl phosphate -> Undecaprenyl-diphospho-N-acetylmuramoyl-L-alanyl-gamma-D-glutamyl-L-lysyl-D-alanyl-D-alanine + UMP in the cytosol. phospho-N-acetylmuramoyl-pentapeptide-transferase (gamma-glutamate) (EC 2.7.8.13), encoded by WP_000964122.1 or A1WI_RS21050.
- Undecaprenyl-diphospho-N-acetylmuramoyl-L-alanyl-gamma-D-glutamyl-L-lysyl-D-alanyl-D-alanine + UDP-N-acetyl-alpha-D-glucosamine(2-) -> H+ + Undecaprenyl-diphospho-N-acetylmuramoyl-(N-acetylglucosamine)-L-alanyl-gamma-D-glutamyl-L-lysyl-D-alanyl-D-alanine + UDP in the cytosol. UDP-N-acetylglucosamine-N-acetylmuramyl-(pentapeptide)pyrophosphoryl-undecaprenol N-acetylglucosamine transferase (EC 2.4.1.227), encoded by WP_000016559.1 or A1WI_RS21035.
- ATP + Ammonium + Undecaprenyl-diphospho-N-acetylmuramoyl-(N-acetylglucosamine)-L-alanyl-gamma-D-glutamyl-L-lysyl-D-alanyl-D-alanine -> ADP + H+ + phosphate + Undecaprenyl-diphospho-N-acetylmuramoyl-(N-acetylglucosamine)-L-alanyl-D-isoglutaminyl-L-lysyl-D-alanyl-D-alanine in the cytosol. glutamine synthetase (uaaGgla) (EC 6.3.1.2), encoded by A1WI_RS18770.
- Farnesyl diphosphate + 8 Isopentenyl diphosphate -> 8 Diphosphate + Undecaprenyl diphosphate in the cytosol. Undecaprenyl diphosphate synthase (EC 2.5.1.31), encoded by A1WI_RS20525.
- 2-Octaprenyl-6-methoxy-1,4-benzoquinone + S-Adenosyl-L-methionine -> 2-Octaprenyl-3-methyl-6-methoxy-1,4-benzoquinone + S-Adenosyl-L-homocysteine + H+ in the cytosol. URFGTT (EC 2.1.1.-), encoded by 1182698.3.1094_13.peg.